One subsystem of output_orthofinder_from_ec042 (PaulineGHG/aucomana), a genome-scale metabolic model of an organism or community that the file does not name: 7 reactions and 7 genes.

1. methionine synthase (5-methyltetrahydrofolate-homocysteine methyltransferase)
   L-homocysteine + a 5-methyltetrahydrofolate -> L-methionine + a tetrahydrofolate  (cytosol)
   Genes: UTI89_C4577

2. glycine cleavage system H protein
   glycine + a tetrahydrofolate + NAD+ <-> a 5,10-methylenetetrahydrofolate + ammonium + CO2 + NADH  (cytosol)
   Genes: (UTI89_C3289) or (UTI89_C3290)

3. serine hydroxymethyltransferase
   L-serine + a tetrahydrofolate <-> a 5,10-methylenetetrahydrofolate + glycine + H2O  (cytosol)
   Genes: UTI89_C2870

4. bifunctional protein FolD [includes: methylenetetrahydrofolat dehydrogenase; methenyltetrahydrofolate cyclohydrolase]
   a 5,10-methylenetetrahydrofolate + NADP+ <-> a 5,10-methenyltetrahydrofolate + NADPH  (cytosol)
   Genes: UTI89_C0559

5. bifunctional protein FolD [includes: methylenetetrahydrofolat dehydrogenase; methenyltetrahydrofolate cyclohydrolase]
   a 5,10-methenyltetrahydrofolate + H2O <-> an N10-formyltetrahydrofolate + H+  (cytosol)
   Genes: UTI89_C0559

6. thymidylate synthase
   a 5,10-methylenetetrahydrofolate + dUMP -> dTMP + a 7,8-dihydrofolate  (cytosol)
   Genes: UTI89_C3229

7. dihydrofolate reductase
   a 7,8-dihydrofolate + NADPH + H+ -> a tetrahydrofolate + NADP+  (cytosol)
   Genes: UTI89_C0054

Genes: UTI89_C0054, UTI89_C3289, UTI89_C3290, UTI89_C2870, UTI89_C4577, UTI89_C0559, UTI89_C3229

Subsystem: N10-formyl-tetrahydrofolate biosynthesis